Exchange and demand reactions in an organism or community that the file does not name
Subsystem of SRR9222442.asm1 (Gibbons-Lab/2021_microbiome_course_data), a genome-scale metabolic model of an organism or community that the file does not name. It holds 455 reactions.

Boundary reactions, cytosol, leaves the system: 2-Octaprenyl-6-hydroxyphenol; P-Cresol; S-Adenosyl-4-methylthio-2-oxobutanoate; Heme O C49H56FeN4O5; Lipoate (protein bound); (2R,4S)-2-methyl-2,3,3,4-tetrahydroxytetrahydrofuran; Oxamate; Siroheme.
Boundary reactions, extracellular space, both ways: 1,2-Diacyl-sn-glycerol (dihexadecanoyl, n-C16:0); 1,2-Diacyl-sn-glycerol (dioctadecanoyl, n-C18:0); (R)-Propane-1,2-diol; (S)-Propane-1,2-diol; 1,5-Diaminopentane; 1 Acyl sn glycerol hexadecanoate; 1 Acyl sn glycerol octadecanoate; 1 Acyl sn glycerol nC181d9; 1 Acyl sn glycerol nC182d9d12; 2',3'-Cyclic AMP; 2',3'-Cyclic CMP; 2',3'-Cyclic GMP; 2',3'-Cyclic UMP; 2,5-diketo-D-gluconate; Meso-2,6-Diaminoheptanedioate; 2-Aminoethylphosphonate; 2-Dehydro-D-gluconate; 2 Hydroxymethyl phenol; N 2 methyl 3 5 dinitrophenyl 4 methyl 3 5 dinitroaniline; 2 methyl butanoic acid; 2 methylpropanoic acid; D-Glycerate 2-phosphate; 2-Phosphoglycolate; N N bis 3 5 dinitrotolyl amine; 3 AMP; 3 CMP; Guanosine 3 phosphate; 3 Hydroxy 4 acetylthiobutanoic acid; 3-hydroxycinnamic acid; 3 Hydroxyphenylacetic acid C8H8O3; 3-(3-hydroxy-phenyl)propionate; 3-Methylbutanoic acid; 3 methylbutanoic acid; 3-Phospho-D-glycerate; 3 UMP; 4-Aminobutanoate; 4-aminobenzoyl-glutamate; 4-Hydroxy-benzyl alcohol; 4-Hydroxybenzaldehyde; 4-Hydroxybenzoate; 4 Hydroxyphenylacetic acid C8H8O3; 4-Hydroxyphenylacetaldehyde; 4-Hydroxyphenylacetate; Trans 4 Hydroxy L proline; 4 Hydroxypentanoate; 4-Hydroxy-L-threonine; 4 Oxopentanoate; 5-Dehydro-D-gluconate; 5'-deoxyribose; 6 Aminopenicillanic acid; 6 acetylthiohexanoic acid; L-alanine-D-glutamate-meso-2,6-diaminoheptanedioate-D-alanine; L-alanine-D-glutamate-meso-2,6-diaminoheptanedioate; L-alanine-D-glutamate; L-alanine-L-glutamate; L-Cysteate; 3 Hydroxy 5 phenylpentanoic acic; 4-aminobenzoate-glutamate; Acetate; Acetaldehyde; N-Acetyl-D-galactosamine 1-phosphate; N-Acetyl-D-glucosamine 1-phosphate; N-Acetyl-D-glucosamine; N-Acetyl-D-mannosamine; N-Acetylmuramate; N-Acetylneuraminate; Cis-Aconitate; O-Acetyl-L-serine; R Acetoin; Acetamide; Adenine; Adenosine; Agmatine; Aminoimidazole-riboside; 2-Oxoglutarate; Beta-Alanine; Ala L asp L; Ala L glu L; Ala-L-Thr-L; D-Alanine; L-Alanine; Ala-Gln; Ala-His; Ala-Leu; D-Alanyl-D-alanine; L-alanylglycine; L alaninylhistidine; L alaninylleucine; L alaninylthreonine; L alaninyltryptophan; D-Allose; AMP; N-Acetyl-D-glucosamine(anhydrous)N-Acetylmuramic acid; D Arabinose; L-Arabinose; Arbutin 6-phosphate; Arbutin; L-Arginine; L-Ascorbate; L-Asparagine; Arsenite; Arsenate; L-Aspartate; Beta Alaninamide; Biotin; Butyrate (n-C4:0); Butanesulfonate; Benzoate; Calcium; L-Carnosine; Cellulose (n=4 repeating units); Cellobiose; Cys Gly; Choline; Choline sulfate; N,N'-diacetylchitobiose; Trans-Cinnamate; Citrate; Chloride; Carboxymycobactin T (R=8 carbon, final carbon is carboxyl group); CMP; CO2; Carbon monoxide; Co2+; Creatine cytosol; L-Carnitine; Creatinine; Cytosine; Crotonobetaine; Copper; Cu+; Hydrogen cyanide; Cyanate; L-Cysteine; Cytidine; Diacetylchitobiose; Deoxyadenosine; 1 2 Diacyl sn glycerol nC181d9; 1 2 Diacyl sn glycerol nC182d9d12; DAMP; Decanoate (n-C10:0); DCMP; Deoxycytidine; Dodecanoate (n-C12:0); DGMP; Deoxyguanosine; Dihydroxyacetone; 4,5-dihydroxy-2,3-pentanedione; DIMP C10H12N4O7P; Deoxyinosine.
Boundary reactions, extracellular space, both ways: Dimethyl sulfide; Dimethyl sulfoxide; Dopamine; Deoxyribose; DTMP; DUMP; Deoxyuridine; 1-deoxy-D-xylulose; D-Xylonate; Enterochelin; Ethanolamine; Ethanesulfonate; Ethanol; D-Fructose 6-phosphate; Formaldehyde; Iron(III) chelated carboxymycobactin T (R=8 carbon, final carbon is carboxyl group); Fe2+; Iron (Fe3+); Fe(III)dicitrate; 2-3-dihydroxybenzoylserine trimer-Fe-III; Ferrypyoverdine P putida KT2440 specific; Fe-enterobactin; Generic ferrioxamine-Fe-III; Ferroxamine minus Fe(3); Folate; Formate; N-Formimidoyl-L-glutamate; Formamide; D-Fructose; D-Fructuronate; Fumarate; D-Glucose 1-phosphate; Sn-Glycero-3-phosphocholine; Sn-Glycero-3-phosphoethanolamine; Glycerophosphoglycerol; Sn-Glycero-3-phospho-1-inositol; Glycerophosphoserine; D-Glucose 6-phosphate; Alpha-D-Galactose 1-phosphate; Beta D-Galactose; D-Galactose; D Galactosamine C6H13NO5; D-Galactarate; D-Galactonate; L-Galactonate; Galactitol; D-Galacturonate; D-Glucosamine 6-phosphate; D-Glucosamine; GDP; D-Glucose; Alpha D-glucose; D Gluconate; D-Gluconate; D-Glucarate; D-Glucuronate 1-phosphate; D-Glucuronate; L-Glutamine; L-Glutamate; Beta-1,3/1,4-glucan (Barley, n=4, Glc beta1->3,4 Glc); Beta-1,3/1,4-glucan (Barley, n=6, Glc beta1->3,4 Glc); Gly asn L; Gly asp L; Gly-Cys; Glycine; Gly-Gln; Gly glu L; Gly-Leu; Gly-Met; Gly-Phe; Gly pro L C7H12N2O3; Gly-Tyr; D-Glyceraldehyde; Glycine betaine; Glycerol 2-phosphate; Glycerol 3-phosphate; (R)-Glycerate; Glycerol; Glycolate; L glycinylglutamine; L glycinylglutamate; Glycylglycine; Glycine-glycine-glutamine tripeptide; L Glycinylmethionine; Glycylphenylalanine; L glycinylserine; GMP; Guanosine; Reduced glutathione; GTP; Guanine; Hydrogen; Hydrogen peroxide; H2O; Hydrogen sulfide; H+; Hydroxylamine; Bicarbonate; Hexadecanoate (n-C16:0); Hexadecenoate (n-C16:1); Hexanesulfonate; L-Histidine; L histidinylglycine; L histidinylhistidine; L-Homoserine; Heptanoate; Hydroquinone; Hexanoate (n-C6:0); Hypoxanthine; Isobutanol; Isocitrate; L-Idonate; L-Isoleucine; IMP; Indole 3 acetate; Indole; Myo-Inositol; Inosine; Isethionic acid; Isocaproate; Iron bound extracellular staphyloferrin A; Iron bound extracellular staphyloferrin B; Potassium; D-Lactate; L-Lactate; Lactose; L-Leucine; Leucylleucine; Lipoate; Laminaribiose; Linoleic acid (all cis C18:2) n-6; L-Lysine; Lysine-glutamine-glycine tripeptide; M-Xylene; D-Malate; L-Malate; Maltose; Maltoheptaose; Maltohexaose; Maltotriose; D-Mannose 1-phosphate; D-Mannose 6-phosphate; D-Mannose; Mannobiose (beta-1,4); 2(alpha-D-Mannosyl)-D-glycerate; Mannotriose (beta-1,4); Melibiose; Methanol; Met L ala L C8H16N2O3S; D-Methionine.
Boundary reactions, extracellular space, both ways: L-Methionine; L methionine R oxide; L Methionine S oxide; L-methionine-R-sulfoxide; L-Methionine Sulfoxide; Magnesium; S-Methyl-L-methionine; Manganese; D-Mannitol 1-phosphate; D-Mannitol; Molybdate; Methanesulfonate; (2R,4S)-2-methyl-2,3,3,4-tetrahydroxytetrahydrofuran; Nitrogen; Nitrous oxide; Nicotinate; Ammonium; NMN; Nitrite; Nitrate; Nitric oxide; Nonanoate; O2; Superoxide anion; Octadecanoate (n-C18:0); Octadecenoate (n-C18:1); Octanoate (n-C8:0); D-Ornithine; L Ornithine; Ornithine; Orotate; Oxalate; P-methyltoluene; Phenylacetic acid; Phenylacetaldehyde; Phenylethyl alcohol; Phenethylamine; Penicillin G C16H18N2O4S; Phosphoenolpyruvate; L-Phenylalanine; 10 Phenyldecanoic acid; 7 Phenylheptanoic acid; 6 Phenylhexanoic acid; Protoheme; 9 Phenylnonanoic acid; 8 Phenyloctanoic acid; 5 phenylvaleric acid; Phosphate; Pimelate; (R)-Pantothenate; Propionate (n-C3:0); Propanal; Diphosphate; 1-Propanol; Phenylpropanoate; Phosphonate; L-Proline; L-Prolinylglycine; Proline-histidine-glutamine tripeptide; O-Phospho-L-serine; Pseudouridine; Pentanoate; Putrescine; Petroselaidic acid; Pyridoxamine; Pyridoxine; Pyoverdine P putida specific; Pyruvate; Quinate; Alpha-D-Ribose 5-phosphate; Raffinose; D-Ribose; L-Rhamnose; N Ribosylnicotinamide; Sulfur; Salmochelin-S2-Fe-III; Salmochelin-S4; Salmochelin-S4-Fe-III; Salmochelin-SX; Salicin; D-Sorbitol; Selenate; D-Serine; L-Serine; Serine-glutamine-glycine tripeptide; Siroheme; Shikimate; Selenite; Sulfite; Sulfate; Spermidine; Staphyloferrin A; Staphyloferrin B; Succinate; Sucrose; Sulfoacetate; Triacylglycerol hexadecanoate; Triacylglycerol octadecanoate; Triacylglycerol nC181d9; Triacylglycerol nC182d9d12; D-Tagatose; D-tartrate; L-tartrate; Taurine; Thiocyanate; Tetrathionate; Thiamin; L-Threonine; L-Threonine O-3-phosphate; Thymine; Thymidine; Trimethylamine; Trimethylamine N-oxide; 2 4 6 Trinitrotoluene; Toluene; Trehalose; L-Tryptophan; Thiosulfate; Tetradecanoate (n-C14:0); Tetradecenoate (n-C14:1); Trithionate; Tyramine; L-Tyrosine; Phosphotyrosine; UDP-N-acetyl-D-glucosamine; Undecaprenyl diphosphate; Undecaprenyl phosphate; UDP-N-acetyl-D-galactosamine; UDPglucose; UDPgalactose; UDP-D-glucuronate; UMP; Uracil; Urate; Urea; Uridine; Vaccenic acid; D Valine; L-Valine; Xanthine; Xanthosine 5'-phosphate; Xanthosine; Xylotriose; D-Xylose; Xylan (4 backbone units, 1 glcur side chain); Xylobiose; Zinc.